Citric acid cycle in Escherichia coli 180200
Subsystem of AGORA2 Escherichia coli 180200, a genome-scale metabolic model of Escherichia coli 180200, version 2.01. It holds 26 reactions and 40 genes.

- Citrate <=> cis-Aconitate + Water in the cytosol. aconitase (half-reaction A, Citrate hydro-lyase) (EC 4.2.1.3), encoded by EC180200_RS02490 or (EC180200_RS08920 and EC180200_RS08920).
- cis-Aconitate + Water <=> Isocitrate in the cytosol. aconitase (half-reaction B, Isocitrate hydro-lyase) (EC 4.2.1.3), encoded by EC180200_RS02490 or (EC180200_RS08920 and EC180200_RS08920).
- Isocitrate + Nicotinamide adenine dinucleotide => 2-Oxoglutarate + Carbon dioxide + Nicotinamide adenine dinucleotide - reduced in the cytosol. isocitrate dehydrogenase NAD irreversible, no gene assigned.
- 2-Oxoglutarate + proton + Thiamine diphosphate => 3-Carboxy-1-hydroxypropyl-ThPP + Carbon dioxide in the cytosol. 2-oxoglutarate dehydrogenase (EC 1.2.4.2), encoded by 1116104.3.1004_11.peg or 1116104.3.1005_12.peg or 1116104.3.432_13.peg.
- 3-Carboxy-1-hydroxypropyl-ThPP + lipoamide <=> S-Succinyldihydrolipoamide + Thiamine diphosphate in the cytosol. 3-Carboxy-1-hydroxypropyl-ThPP:lipoamide (EC 1.2.4.2), encoded by 1116104.3.1004_11.peg or 1116104.3.1005_12.peg or 1116104.3.432_13.peg.
- Isocitrate + Nicotinamide adenine dinucleotide phosphate => 2-Oxoglutarate + Carbon dioxide + Nicotinamide adenine dinucleotide phosphate - reduced in the cytosol. Isocitrate Dehydrogenase (NADP) (EC 1.1.1.42), encoded by 1116104.3.1534_7.peg.
- Isocitrate => glyoxylate + Succinate in the cytosol. Isocitrate lyase (EC 4.1.3.1), encoded by 1116104.3.4485_41.peg.
- Flavin adenine dinucleotide oxidized + Succinate => Flavin adenine dinucleotide reduced + Fumarate in the cytosol. succinate dehydrogenase, no gene assigned.
- Fumarate + Menaquinol 8 => Menaquinone 8 + Succinate in the cytosol. fumarate reductase (EC 1.3.99.1), encoded by 1116104.3.1003_23.peg or 1116104.3.4639_26.peg or 1116104.3.4640_24.peg or 1116104.3.4642_22.peg.
- L-malate + Menaquinone 8 => Menaquinol 8 + Oxaloacetate in the cytosol. Malate dehydrogenase (menaquinone 8 as acceptor) (EC 1.1.5.4), encoded by 1116104.3.2589_40.peg.
- L-malate + Nicotinamide adenine dinucleotide <=> proton + Nicotinamide adenine dinucleotide - reduced + Oxaloacetate in the cytosol. Malate Dehydrogenase (EC 1.1.1.299, 1.1.1.37), encoded by 1116104.3.1105_38.peg or 1116104.3.3710_38.peg.
- ITP(3-) + Oxaloacetate => Carbon dioxide + IDP(3-) + Phosphoenolpyruvate in the cytosol. ITP oxaloacetate carboxy lyase adding ITP phosphoenolpyruvate forming, irreversible, encoded by EC180200_RS21540.
- Citrate + Coenzyme A + proton <=> Acetyl-CoA + Water + Oxaloacetate in the cytosol. Oxaloacetate synthase, reversible (EC 2.3.3.1, 2.3.3.3, 4.1.3.7), encoded by 1116104.3.997.peg.
- ATP + Oxaloacetate => ADP + Carbon dioxide + Phosphoenolpyruvate in the cytosol. phosphoenolpyruvate carboxykinase (EC 4.1.1.49), encoded by EC180200_RS20090.
- Menaquinone 8 + Succinate => Fumarate + Menaquinol 8 in the cytosol. succinate dehydrogenase (irreversible) (menaquinone8), encoded by 1116104.3.1000_29.peg or 1116104.3.1001_33.peg.
- 2-Demethylmenaquinol 8 + Fumarate => 2-Demethylmenaquinone 8 + Succinate in the cytosol. fumarate reductase (EC 1.3.99.1), encoded by 1116104.3.1003_23.peg or 1116104.3.4639_26.peg or 1116104.3.4640_24.peg or 1116104.3.4642_22.peg.
- Ubiquinone-8 + Succinate => Fumarate + Ubiquinol-8 in the cytosol. succinate dehydrogenase (irreversible) (EC 1.3.5.2), encoded by 1116104.3.1000_29.peg or 1116104.3.1001_33.peg.
- Fumarate + Ubiquinol-8 => Ubiquinone-8 + Succinate in the cytosol. fumarate reductase (EC 1.3.99.1), no gene assigned.
- ATP + Coenzyme A + Succinate <=> ADP + hydrogenphosphate + Succinyl-CoA in the cytosol. succinyl-CoA synthetase (ADP-forming) (EC 6.2.1.5), encoded by 1116104.3.1006_21.peg or 1116104.3.1007_20.peg.
- dihydrolipoamide + Succinyl-CoA => S-Succinyldihydrolipoamide + Coenzyme A in the cytosol. succinyl-CoA:enzyme N6-(dihydrolipoyl)lysine S-succinyltransferase, irreversible, encoded by 1116104.3.1004_11.peg or 1116104.3.1005_12.peg or 1116104.3.432_13.peg.
- Fumarate + Water <=> L-malate in the cytosol. Fumarase (EC 4.2.1.2), encoded by 1116104.3.1984_36.peg or 1116104.3.1985_34.peg or 1116104.3.4600_35.peg or 1116104.3.4625_36.peg.
- Flavin adenine dinucleotide oxidized + L-malate => Flavin adenine dinucleotide reduced + Oxaloacetate in the cytosol. (S)-Malate:FAD oxidoreductase, irreversible, encoded by WP_000758074.1 or EC180200_RS13720.
- L-malate + Ubiquinone-8 => Oxaloacetate + Ubiquinol-8 in the cytosol. Malate dehydrogenase (ubiquinone 8 as acceptor) (EC 1.1.5.4), encoded by 1116104.3.2589_40.peg.
- L-malate + Nicotinamide adenine dinucleotide => Carbon dioxide + Nicotinamide adenine dinucleotide - reduced + Pyruvate in the cytosol. malic enzyme (NAD) (EC 1.1.1.38), encoded by EC180200_RS20780 or WP_000433476.1.
- Citrate => Acetate + Oxaloacetate in the cytosol. Citrate Lyase (EC 4.1.3.6), encoded by EC180200_RS04935 or EC180200_RS04930 or EC180200_RS04940.
- Flavin adenine dinucleotide reduced + Ubiquinone-8 <=> Flavin adenine dinucleotide oxidized + Ubiquinol-8 in the cytosol. succinate dehyrdogenase (EC 1.3.99.1), encoded by ((EC180200_RS24380 or EC180200_RS05455 or WP_000775540.1 or EC180200_RS24635) and (EC180200_RS24375 or EC180200_RS05460)) or EC180200_RS05445 or EC180200_RS05450.

Genes: 1116104.3.1004_11.peg, 1116104.3.1005_12.peg, 1116104.3.432_13.peg, EC180200_RS02490, EC180200_RS08920, EC180200_RS04935, EC180200_RS04930, EC180200_RS04940, 1116104.3.1003_23.peg, 1116104.3.4639_26.peg, 1116104.3.4640_24.peg, 1116104.3.4642_22.peg, 1116104.3.1984_36.peg, 1116104.3.1985_34.peg, 1116104.3.4600_35.peg, 1116104.3.4625_36.peg, 1116104.3.1534_7.peg, 1116104.3.4485_41.peg, WP_000758074.1, EC180200_RS13720, 1116104.3.1105_38.peg, 1116104.3.3710_38.peg, 1116104.3.2589_40.peg, EC180200_RS20780, WP_000433476.1, EC180200_RS21540, 1116104.3.997.peg, EC180200_RS20090, EC180200_RS24380, EC180200_RS05455, WP_000775540.1, EC180200_RS24635, EC180200_RS24375, EC180200_RS05460, EC180200_RS05445, EC180200_RS05450, 1116104.3.1000_29.peg, 1116104.3.1001_33.peg, 1116104.3.1006_21.peg, 1116104.3.1007_20.peg